RNA degradation - Mycobacterium tuberculosis CCDC5079
KEGG pathway mtur03018
Organism: Mycobacterium tuberculosis CCDC5079 (Prokaryotes > Bacteria > Actinomycetota > Mycobacterium)
Projected from a reference pathway through KEGG orthologs, so not all of it need apply to this organism.
Class: Genetic Information Processing > Folding, sorting and degradation

Genes
  rne (CFBS_2591): putative cytoplasmic axial filament protein [K08300; EC 3.1.26.12]
  CFBS_1077: phosphopyruvate hydratase [K01689; EC 4.2.1.11]
  gpsI (CFBS_2940): polynucleotide phosphorylase/polyadenylase [K00962; EC 2.7.7.8]
  deaD (CFBS_1333): ATP-dependent RNA helicase DeaD [K05592; EC 5.6.2.7]
  rho (CFBS_1379): transcription termination factor Rho [K03628]
  CFBS_2905: hypothetical protein [K12574; EC 3.1.-.-]
  dnaK (CFBS_0366): chaperone DnaK [K04043]
  groEL2 (CFBS_0457): 60 kDa chaperonin 2 GroEL2 [K04077; EC 5.6.1.7]
  groEL1 (CFBS_3621): 60 kDa chaperonin 1 GroEL1 [K04077; EC 5.6.1.7]
  ppk (CFBS_3147): polyphosphate kinase [K00937; EC 2.7.4.1]
  pvdS (CFBS_3422): putative RNA polymerase sigma factor [K22468; EC 2.7.4.34]
  pcnA (CFBS_4140): poly(A) polymerase PcnA [K00970; EC 2.7.7.19]
